One subsystem of Path2Models BMID000000141619, a genome-scale metabolic model of Amycolicicoccus subflavus (strain DSM 45089 / DQS3-9A1): 13 reactions and 41 genes.
The model assigns no subsystems; reactions are grouped by the KEGG pathway of their KEGG reaction, so a group may be only a fragment of its pathway. Arrows are two-way because the pipeline did not curate directions.

1. R07896, EC 1.3.3.6
   FADH2 + OPC4-trans-2-enoyl-CoA <=> OPC4-CoA + FAD  (intracellular)
   Genes: AS9A_0357
   KEGG R07896

2. R07895, EC 2.3.1.16
   CoA + OPC6-3-ketoacyl-CoA <=> acetyl-CoA(4-) + OPC4-CoA  (intracellular)
   Genes: MetaCyc_GH9R_246_MONOMER or MetaCyc_GH9R_247_MONOMER or MetaCyc_GH9R_815_MONOMER or MetaCyc_GH9R_2683_MONOMER or MetaCyc_GH9R_4150_MONOMER
   KEGG R07895

3. R07899, EC 2.3.1.16
   CoA + OPC4-3-ketoacyl-CoA <=> acetyl-CoA(4-) + jasmonoyl-CoA  (intracellular)
   Genes: MetaCyc_GH9R_246_MONOMER or MetaCyc_GH9R_247_MONOMER or MetaCyc_GH9R_815_MONOMER or MetaCyc_GH9R_2683_MONOMER or MetaCyc_GH9R_4150_MONOMER
   KEGG R07899

4. R07902, EC 3.1.2.20, 3.2.1.-
   H2O + jasmonoyl-CoA <=> H(+) + CoA + (+)-7-iso-jasmonate  (intracellular)
   Genes: MetaCyc_GH9R_1843_MONOMER or MetaCyc_GH9R_3896_MONOMER
   KEGG R07902

5. R07891, EC 2.3.1.16
   CoA + OPC8-3-ketoacyl-CoA <=> acetyl-CoA(4-) + OPC6-CoA  (intracellular)
   Genes: MetaCyc_GH9R_246_MONOMER or MetaCyc_GH9R_247_MONOMER or MetaCyc_GH9R_815_MONOMER or MetaCyc_GH9R_2683_MONOMER or MetaCyc_GH9R_4150_MONOMER
   KEGG R07891

6. R07892, EC 1.3.3.6
   FADH2 + OPC6-trans-2-enoyl-CoA <=> OPC6-CoA + FAD  (intracellular)
   Genes: AS9A_0357
   KEGG R07892

7. R07888, EC 1.3.3.6
   FADH2 + OPC8-trans-2-enoyl-CoA <=> OPC8-CoA + FAD  (intracellular)
   Genes: AS9A_0357
   KEGG R07888

8. R07889, EC 4.2.1.17, 4.2.1.74
   H2O + OPC8-trans-2-enoyl-CoA <=> OPC8-3-hydroxyacyl-CoA  (intracellular)
   Genes: MetaCyc_GH9R_448_MONOMER or MetaCyc_GH9R_455_MONOMER or MetaCyc_GH9R_738_MONOMER or MetaCyc_GH9R_794_MONOMER or MetaCyc_GH9R_881_MONOMER or MetaCyc_GH9R_960_MONOMER or MetaCyc_GH9R_975_MONOMER or MetaCyc_GH9R_1007_MONOMER or MetaCyc_GH9R_2162_MONOMER or MetaCyc_GH9R_2231_MONOMER or MetaCyc_GH9R_2233_MONOMER or MetaCyc_GH9R_2408_MONOMER or MetaCyc_GH9R_2522_MONOMER or MetaCyc_GH9R_2635_MONOMER or MetaCyc_GH9R_2649_MONOMER or MetaCyc_GH9R_2680_MONOMER or MetaCyc_GH9R_2988_MONOMER or MetaCyc_GH9R_3006_MONOMER or MetaCyc_GH9R_3109_MONOMER or MetaCyc_GH9R_3264_MONOMER or MetaCyc_GH9R_3327_MONOMER or MetaCyc_GH9R_3354_MONOMER or MetaCyc_GH9R_3464_MONOMER or MetaCyc_GH9R_3465_MONOMER or MetaCyc_GH9R_3894_MONOMER or MetaCyc_GH9R_4041_MONOMER or MetaCyc_GH9R_4108_MONOMER or MetaCyc_GH9R_4359_MONOMER or MetaCyc_GH9R_4494_MONOMER
   KEGG R07889

9. R07890, EC 1.1.1.211, 1.1.1.35
   H(+) + NADH(2-) + OPC8-3-ketoacyl-CoA <=> OPC8-3-hydroxyacyl-CoA + NAD(+)  (intracellular)
   Genes: MetaCyc_GH9R_58_MONOMER or MetaCyc_GH9R_619_MONOMER or MetaCyc_GH9R_1761_MONOMER or MetaCyc_GH9R_4351_MONOMER
   KEGG R07890

10. R07894, EC 1.1.1.211, 1.1.1.35
   H(+) + NADH(2-) + OPC6-3-ketoacyl-CoA <=> OPC6-3-hydroxyacyl-CoA + NAD(+)  (intracellular)
   Genes: MetaCyc_GH9R_58_MONOMER or MetaCyc_GH9R_619_MONOMER or MetaCyc_GH9R_1761_MONOMER or MetaCyc_GH9R_4351_MONOMER
   KEGG R07894

11. R07893, EC 4.2.1.17, 4.2.1.74
   H2O + OPC6-trans-2-enoyl-CoA <=> OPC6-3-hydroxyacyl-CoA  (intracellular)
   Genes: MetaCyc_GH9R_448_MONOMER or MetaCyc_GH9R_455_MONOMER or MetaCyc_GH9R_738_MONOMER or MetaCyc_GH9R_794_MONOMER or MetaCyc_GH9R_881_MONOMER or MetaCyc_GH9R_960_MONOMER or MetaCyc_GH9R_975_MONOMER or MetaCyc_GH9R_1007_MONOMER or MetaCyc_GH9R_2162_MONOMER or MetaCyc_GH9R_2231_MONOMER or MetaCyc_GH9R_2233_MONOMER or MetaCyc_GH9R_2408_MONOMER or MetaCyc_GH9R_2522_MONOMER or MetaCyc_GH9R_2635_MONOMER or MetaCyc_GH9R_2649_MONOMER or MetaCyc_GH9R_2680_MONOMER or MetaCyc_GH9R_2988_MONOMER or MetaCyc_GH9R_3006_MONOMER or MetaCyc_GH9R_3109_MONOMER or MetaCyc_GH9R_3264_MONOMER or MetaCyc_GH9R_3327_MONOMER or MetaCyc_GH9R_3354_MONOMER or MetaCyc_GH9R_3464_MONOMER or MetaCyc_GH9R_3465_MONOMER or MetaCyc_GH9R_3894_MONOMER or MetaCyc_GH9R_4041_MONOMER or MetaCyc_GH9R_4108_MONOMER or MetaCyc_GH9R_4359_MONOMER or MetaCyc_GH9R_4494_MONOMER
   KEGG R07893

12. R07898, EC 1.1.1.211, 1.1.1.35
   H(+) + NADH(2-) + OPC4-3-ketoacyl-CoA <=> OPC4-3-hydroxyacyl-CoA + NAD(+)  (intracellular)
   Genes: MetaCyc_GH9R_58_MONOMER or MetaCyc_GH9R_619_MONOMER or MetaCyc_GH9R_1761_MONOMER or MetaCyc_GH9R_4351_MONOMER
   KEGG R07898

13. R07897, EC 4.2.1.17, 4.2.1.74
   H2O + OPC4-trans-2-enoyl-CoA <=> OPC4-3-hydroxyacyl-CoA  (intracellular)
   Genes: MetaCyc_GH9R_448_MONOMER or MetaCyc_GH9R_455_MONOMER or MetaCyc_GH9R_738_MONOMER or MetaCyc_GH9R_794_MONOMER or MetaCyc_GH9R_881_MONOMER or MetaCyc_GH9R_960_MONOMER or MetaCyc_GH9R_975_MONOMER or MetaCyc_GH9R_1007_MONOMER or MetaCyc_GH9R_2162_MONOMER or MetaCyc_GH9R_2231_MONOMER or MetaCyc_GH9R_2233_MONOMER or MetaCyc_GH9R_2408_MONOMER or MetaCyc_GH9R_2522_MONOMER or MetaCyc_GH9R_2635_MONOMER or MetaCyc_GH9R_2649_MONOMER or MetaCyc_GH9R_2680_MONOMER or MetaCyc_GH9R_2988_MONOMER or MetaCyc_GH9R_3006_MONOMER or MetaCyc_GH9R_3109_MONOMER or MetaCyc_GH9R_3264_MONOMER or MetaCyc_GH9R_3327_MONOMER or MetaCyc_GH9R_3354_MONOMER or MetaCyc_GH9R_3464_MONOMER or MetaCyc_GH9R_3465_MONOMER or MetaCyc_GH9R_3894_MONOMER or MetaCyc_GH9R_4041_MONOMER or MetaCyc_GH9R_4108_MONOMER or MetaCyc_GH9R_4359_MONOMER or MetaCyc_GH9R_4494_MONOMER
   KEGG R07897

Genes: AS9A_0357, MetaCyc_GH9R_246_MONOMER, MetaCyc_GH9R_247_MONOMER, MetaCyc_GH9R_815_MONOMER, MetaCyc_GH9R_2683_MONOMER, MetaCyc_GH9R_4150_MONOMER, MetaCyc_GH9R_1843_MONOMER, MetaCyc_GH9R_3896_MONOMER, MetaCyc_GH9R_448_MONOMER, MetaCyc_GH9R_455_MONOMER, MetaCyc_GH9R_738_MONOMER, MetaCyc_GH9R_794_MONOMER, MetaCyc_GH9R_881_MONOMER, MetaCyc_GH9R_960_MONOMER, MetaCyc_GH9R_975_MONOMER, MetaCyc_GH9R_1007_MONOMER, MetaCyc_GH9R_2162_MONOMER, MetaCyc_GH9R_2231_MONOMER, MetaCyc_GH9R_2233_MONOMER, MetaCyc_GH9R_2408_MONOMER, MetaCyc_GH9R_2522_MONOMER, MetaCyc_GH9R_2635_MONOMER, MetaCyc_GH9R_2649_MONOMER, MetaCyc_GH9R_2680_MONOMER, MetaCyc_GH9R_2988_MONOMER, MetaCyc_GH9R_3006_MONOMER, MetaCyc_GH9R_3109_MONOMER, MetaCyc_GH9R_3264_MONOMER, MetaCyc_GH9R_3327_MONOMER, MetaCyc_GH9R_3354_MONOMER, MetaCyc_GH9R_3464_MONOMER, MetaCyc_GH9R_3465_MONOMER, MetaCyc_GH9R_3894_MONOMER, MetaCyc_GH9R_4041_MONOMER, MetaCyc_GH9R_4108_MONOMER, MetaCyc_GH9R_4359_MONOMER, MetaCyc_GH9R_4494_MONOMER, MetaCyc_GH9R_58_MONOMER, MetaCyc_GH9R_619_MONOMER, MetaCyc_GH9R_1761_MONOMER, MetaCyc_GH9R_4351_MONOMER

Subsystem: alpha-Linolenic acid metabolism